One subsystem of filtered-Reactions.tbl (DriesClose/Validation-PaRMMoSaHN), a genome-scale metabolic model of an organism or community that the file does not name: 4 reactions and 4 genes.

reaction | equation | compartment | EC | gene rule | PMID
N-Acetyl-D-glucosamine-6-phosphate amidohydrolase | H2O + N-Acetyl-D-glucosamine 6-phosphate -> Acetate + D-Glucosamine phosphate | cytosol | 3.5.1.25, 3.5.1.80 | BCPNCO_01080 | -
N-Acetyl-D-galactosamine 6-phosphate amidohydrolase | H2O + N-Acetyl-D-galactosamine 6-phosphate <-> Acetate + D-Galactosamine 6-phosphate | cytosol | 3.5.1.25, 3.5.1.80 | BCPNCO_01080 | -
ATP:D-tagatose-6-phosphate 1-phosphotransferase | ATP + D-Tagatose 6-phosphate -> H+ + ADP + D-Tagatose 1,6-biphosphate | cytosol | 2.7.1.11 | BCPNCO_02825 or BCPNCO_15085 | -
D-tagatose 1,6-bisphosphate D-glyceraldehyde-3-phosphate-lyase (glycerone-phosphate-forming) | D-Tagatose 1,6-biphosphate <-> Glycerone-phosphate + Glyceraldehyde3-phosphate | cytosol | 4.1.2.40 | BCPNCO_15090 | -

Subsystem: D-galactosamine and N-acetyl-D-galactosamine degradation